Cysteine and methionine metabolism - Microbacterium sp. XT11
KEGG pathway mix00270
Organism: Microbacterium sp. XT11 (Prokaryotes > Bacteria > Actinomycetota > Microbacterium)
The steps and any description are KEGG's general ones. This genome's genes are matched to them by orthology.
Only part of this genome's gene assignments is listed here.
Class: Metabolism > Amino acid metabolism

## Cysteine biosynthesis, serine => cysteine (module M00021, complete in this genome)
1. L-Serine <=> O-Acetyl-L-serine. L-Serine + Acetyl-CoA <=> O-Acetyl-L-serine + CoA (R00586, EC 2.3.1.30). Catalysed by serine O-acetyltransferase: AB663_002117.
2. O-Acetyl-L-serine + Hydrogen sulfide => L-Cysteine. O-Acetyl-L-serine + Hydrogen sulfide <=> L-Cysteine + Acetate (R00897, EC 2.5.1.47). Catalysed by cysteine synthase: AB663_000504, AB663_002119.

## Methionine biosynthesis, aspartate => homoserine => methionine (module M00017, partly present)
1. L-Aspartate => 4-Phospho-L-aspartate. Reaction R00480.
2. 4-Phospho-L-aspartate => L-Aspartate 4-semialdehyde. L-Aspartate 4-semialdehyde + Orthophosphate + NADP+ <=> 4-Phospho-L-aspartate + NADPH + H+ (R02291, EC 1.2.1.11). Catalysed by aspartate-semialdehyde dehydrogenase: AB663_000044.
3. L-Aspartate 4-semialdehyde <=> L-Homoserine. Reaction R01773 or R01775.
4. L-Homoserine <=> O-Succinyl-L-homoserine. Succinyl-CoA + L-Homoserine <=> CoA + O-Succinyl-L-homoserine (R01777, EC 2.3.1.46). Catalysed by homoserine O-acetyltransferase/O-succinyltransferase: AB663_002081.
5. O-Succinyl-L-homoserine => L-Cystathionine. O-Succinyl-L-homoserine + L-Cysteine <=> L-Cystathionine + Succinate (R03260, EC 2.5.1.48). Catalysed by cystathionine gamma-synthase: AB663_000075.
6. From the product of step 3: L-Homoserine => O-Phospho-L-homoserine. ATP + L-Homoserine <=> ADP + O-Phospho-L-homoserine (R01771, EC 2.7.1.39). Catalysed by homoserine kinase: AB663_002114.
7. O-Phospho-L-homoserine => L-Cystathionine. Reaction R13363.
8. L-Cystathionine => L-Homocysteine. L-Cystathionine + H2O <=> L-Homocysteine + Ammonia + Pyruvate (R01286, EC 4.4.1.13). Catalysed by cysteine-S-conjugate beta-lyase: AB663_001971, AB663_002712.
9. L-Homocysteine => L-Methionine. 5-Methyltetrahydrofolate + L-Homocysteine <=> Tetrahydrofolate + L-Methionine (R00946, EC 2.1.1.13). Catalysed by 5-methyltetrahydrofolate--homocysteine methyltransferase: AB663_001551. Alternatively: 5-Methyltetrahydropteroyltri-L-glutamate + L-Homocysteine <=> Tetrahydropteroyltri-L-glutamate + L-Methionine (R04405, EC 2.1.1.14). Catalysed by 5-methyltetrahydropteroyltriglutamate--homocysteine methyltransferase: AB663_003068.

## Methionine degradation (module M00035, partly present)
1. L-Methionine => S-Adenosyl-L-methionine. Orthophosphate + Diphosphate + S-Adenosyl-L-methionine <=> ATP + L-Methionine + H2O (R00177, EC 2.5.1.6). Catalysed by S-adenosylmethionine synthetase: AB663_002529.
2. S-Adenosyl-L-methionine => S-Adenosyl-L-homocysteine. Reaction R04858.
3. S-Adenosyl-L-homocysteine => L-Homocysteine. S-Adenosyl-L-homocysteine + H2O <=> Adenosine + L-Homocysteine (R00192, EC 3.13.2.1). Catalysed by adenosylhomocysteinase: AB663_000767, AB663_002039.
4. L-Serine + L-Homocysteine => L-Cystathionine. Reaction R01290.

## Further reactions
- S-Ribosyl-L-homocysteine => L-Homocysteine. S-Ribosyl-L-homocysteine <=> (S)-4,5-Dihydroxypentane-2,3-dione + L-Homocysteine (R01291, EC 4.4.1.21). Catalysed by S-ribosylhomocysteine lyase: AB663_001831.
- Methanethiol => L-Methionine. O-Acetyl-L-homoserine + Methanethiol <=> L-Methionine + Acetate (R00651, EC 2.5.1.49). Catalysed by O-acetylhomoserine (thiol)-lyase: AB663_002082, AB663_002350, AB663_003280.
- L-Homoserine => O-Acetyl-L-homoserine. Acetyl-CoA + L-Homoserine <=> CoA + O-Acetyl-L-homoserine (R01776, EC 2.3.1.31). Catalysed by homoserine O-acetyltransferase/O-succinyltransferase: AB663_002081.
- O-Acetyl-L-homoserine => L-Homocysteine. O-Acetyl-L-homoserine + Hydrogen sulfide <=> L-Homocysteine + Acetate (R01287, EC 2.5.1.49). Catalysed by O-acetylhomoserine (thiol)-lyase: AB663_002082, AB663_002350, AB663_003280.
- O-Acetyl-L-homoserine => L-Homocysteine. O-Acetyl-L-homoserine + Thiosulfate + Thioredoxin + H+ <=> L-Homocysteine + Sulfite + Thioredoxin disulfide + Acetate (R02026). Catalysed by cystathionine gamma-synthase: AB663_000075; O-acetylhomoserine (thiol)-lyase: AB663_002082, AB663_002350, AB663_003280.
- O-Acetyl-L-homoserine => L-Cystathionine. O-Acetyl-L-homoserine + L-Cysteine <=> L-Cystathionine + Acetate (R03217, EC 2.5.1.48). Catalysed by cystathionine gamma-synthase: AB663_000075.
- O-Succinyl-L-homoserine => 2-Oxobutanoate. O-Succinyl-L-homoserine + H2O <=> 2-Oxobutanoate + Succinate + Ammonia (R00999, EC 2.5.1.48). Catalysed by cystathionine gamma-synthase: AB663_000075.
- 2-Oxobutanoate <=> (S)-2-Aminobutanoate. (S)-2-Aminobutanoate + 2-Oxoglutarate <=> 2-Oxobutanoate + L-Glutamate (R10991, EC 2.6.1.42). Catalysed by branched-chain amino acid aminotransferase: AB663_002322.
- O-Succinyl-L-homoserine => L-Homocysteine. O-Succinyl-L-homoserine + Hydrogen sulfide <=> L-Homocysteine + Succinate (R01288, EC 2.5.1.48). Catalysed by cystathionine gamma-synthase: AB663_000075.
- L-Cysteine <=> Pyruvate. L-Cysteine + H2O <=> Hydrogen sulfide + Pyruvate + Ammonia (R00782, EC 4.4.1.13). Catalysed by cysteine-S-conjugate beta-lyase: AB663_001971, AB663_002712.
- L-Cysteine <=> D-Cysteine (R00903, EC 5.1.1.10). Catalysed by amino-acid racemase: AB663_001353.
- L-Cystine => Thiocysteine. L-Cystine + H2O <=> Pyruvate + Ammonia + Thiocysteine (R02408, EC 4.4.1.13). Catalysed by cysteine-S-conjugate beta-lyase: AB663_001971, AB663_002712.
- O-Phospho-L-serine <=> 3-Phosphonooxypyruvate. O-Phospho-L-serine + 2-Oxoglutarate <=> 3-Phosphonooxypyruvate + L-Glutamate (R04173, EC 2.6.1.52). Catalysed by phosphoserine aminotransferase: AB663_003340.
- 3-Phosphonooxypyruvate <=> 3-Phospho-D-glycerate. 3-Phospho-D-glycerate + NAD+ <=> 3-Phosphonooxypyruvate + NADH + H+ (R01513, EC 1.1.1.95). Catalysed by D-3-phosphoglycerate dehydrogenase / 2-oxoglutarate reductase: AB663_000456, AB663_001035.
- O-Phospho-L-serine => L-Cysteine. O-Phospho-L-serine + Hydrogen sulfide <=> L-Cysteine + Orthophosphate (R07274, EC 2.5.1.47). Catalysed by cysteine synthase: AB663_000504, AB663_002119.
- (2R)-3-Sulfolactate <=> 3-Sulfopyruvate. (2R)-3-Sulfolactate + NAD+ <=> 3-Sulfopyruvate + NADH + H+ (R07136, EC 1.1.1.37). Catalysed by malate dehydrogenase: AB663_001315.

## Modules complete in this genome
- Cysteine biosynthesis, serine => cysteine (M00021)
